One subsystem of Path2Models BMID000000140885, a genome-scale metabolic model of Vibrio cholerae serotype O1 (strain ATCC 39315 / El Tor Inaba N16961): 3 reactions and 4 genes.
The model assigns no subsystems; reactions are grouped by the KEGG pathway of their KEGG reaction, so a group may be only a fragment of its pathway. Arrows are two-way because the pipeline did not curate directions.

1. L-lysine carboxy-lyase (cadaverine-forming), EC 4.1.1.18
   H(+) + L-lysinium(1+) <-> CO(2) + cadaverine  (intracellular)
   Genes: VC0281

2. L-Phenylalanine:2-oxoglutarate aminotransferase, EC 2.6.1.1, 2.6.1.24, 2.6.1.42, 2.6.1.5, 2.6.1.57, 2.6.1.58, 2.6.1.60, 2.6.1.7, 2.6.1.9
   2-oxoglutarate + L-phenylalanine <-> keto-phenylpyruvate + L-glutamate  (intracellular)
   Genes: VC1293 or VC1134 or VCA0513

3. L-phenylalanine:pyruvate aminotransferase, EC 2.6.1.58
   pyruvate + L-phenylalanine <-> keto-phenylpyruvate + L-alanine zwitterion  (intracellular)
   Genes: VC1134 or VC1293 or VCA0513

Genes: VC0281, VC1293, VC1134, VCA0513

Subsystem: Tropane, piperidine and pyridine alkaloid biosynthesis